Methane metabolism in Trueperella bernardiae
Subsystem of 59561.26 (emmamglass/ProbioticsAndWomensHealth), a genome-scale metabolic model of Trueperella bernardiae. It holds 7 reactions and 8 genes.
The model file names no subsystems; reactions are grouped by the subsystem or pathway that their identifiers have in BiGG, VMH, KEGG or MetaCyc, so a group may be only a fragment of its pathway.
Gene identifiers with a prefix, such as mhz:Metho_1043, appear to be sequence matches in KEGG and can belong to other species.

1. Coenzyme B:coenzyme M:methanophenazine oxidoreductase, EC 1.8.98.1
   CoM-S-S-CoB + Dihydromethanophenazine ⇌ HTP + Methanophenazine + CoM  (cytosol)
   Genes: mhz:Metho_1043

2. Formate dehydrogenase (NADP+), EC 1.17.1.10, 1.2.1.43
   Formate + NADP → NADPH + CO2  (cytosol)
   Genes: gsu:GSU0509 or rev:HUE57_15930

3. Phosphofructokinase, EC 2.7.1.11
   ATP + D-fructose-6-phosphate ⇌ D-fructose-1,6-bisphosphate + ADP + H+  (cytosol)
   Genes: tpyo:X956_03540 or tpy:CQ11_00500

4. Fructose-Bisphosphate Aldolase, Putative, EC 4.1.2.13
   Glycerone-phosphate + Glyceraldehyde3-phosphate ⇌ D-fructose-1,6-bisphosphate  (cytosol)
   Genes: tpy:CQ11_08795

5. 5,10-methylenetetrahydromethanopterin:glycine hydroxymethyltransferase, EC 2.1.2.-, 2.1.2.1
   H4MPT + L-Serine ⇌ 5,10-Methylenetetrahydromethanopterin + H2O + Glycine  (cytosol)
   Genes: tpy:CQ11_04105

6. L-glutamate:coenzyme F420-0 ligase (GDP-forming), EC 6.3.2.31
   10-[(2S,3S,4R)-5-{[(1S)-1-carboxylatoethyl phosphonato]oxy}-2,3,4-trihydroxypentyl]-8-hydroxy- 2,4-dioxo-2H,3H,4H,10H-pyrimido[4,5-b]quinolin-3-ide + L-Glutamate + GTP → Coenzyme F420-1 + Phosphate + GDP + H+  (cytosol)
   Genes: tpyo:X956_07205

7. L-glutamate:coenzyme F420-1 ligase (GDP-forming), EC 6.3.2.34
   Coenzyme F420-1 + L-Glutamate + GTP → Coenzyme F420 + Phosphate + GDP + H+  (cytosol)
   Genes: tpyo:X956_07205

Genes: mhz:Metho_1043, gsu:GSU0509, rev:HUE57_15930, tpyo:X956_03540, tpy:CQ11_00500, tpy:CQ11_04105, tpyo:X956_07205, tpy:CQ11_08795